AGORA2 Escherichia coli p0305293 9: Peptide metabolism
Organism: Escherichia coli p0305293 9
18 reactions and 8 genes.

- L-alanyl-L-aspartate + H2O ⇌ L-alanine + L-aspartate in the cytosol. Hydrolysis of L-alanyl-L-aspartate (EC 3.4.11.23), encoded by ECP03052939_RS00815 or ECP03052939_RS22620 or ECP03052939_RS12695 or ECP03052939_RS04815 or ECP03052939_RS01345 or ECP03052939_RS04280 or ECP03052939_RS13370 or (ECP03052939_RS22395 or ECP03052939_RS04280).
- L-alanyl-L-glutamine + H2O ⇌ L-alanine + L-glutamine in the cytosol. Hydrolysis of L-alanyl-L-glutamine (EC 3.4.11.23), encoded by ECP03052939_RS00815 or ECP03052939_RS22620 or ECP03052939_RS12695 or ECP03052939_RS04815 or ECP03052939_RS01345 or ECP03052939_RS04280 or ECP03052939_RS13370 or (ECP03052939_RS22395 or ECP03052939_RS04280).
- L-alanyl-L-glutamate + H2O ⇌ L-alanine + L-glutamate in the cytosol. Hydrolysis of L-alanyl-L-glutamate (EC 3.4.11.23), encoded by ECP03052939_RS00815 or ECP03052939_RS22620 or ECP03052939_RS12695 or ECP03052939_RS04815 or ECP03052939_RS01345 or ECP03052939_RS04280 or ECP03052939_RS13370 or (ECP03052939_RS22395 or ECP03052939_RS04280).
- L-alanylglycine + H2O ⇌ L-alanine + Glycine in the cytosol. Hydrolysis of L-alanylglycine (EC 3.4.11.23), encoded by ECP03052939_RS00815 or ECP03052939_RS22620 or ECP03052939_RS12695 or ECP03052939_RS04815 or ECP03052939_RS01345 or ECP03052939_RS04280 or ECP03052939_RS13370 or (ECP03052939_RS04280 or ECP03052939_RS22395).
- L-alanyl-L-histidine + H2O ⇌ L-alanine + L-histidine in the cytosol. Hydrolysis of L-alanyl-L-histidine (EC 3.4.11.23), encoded by ECP03052939_RS00815 or ECP03052939_RS22620 or ECP03052939_RS12695 or ECP03052939_RS04815 or ECP03052939_RS01345 or ECP03052939_RS04280 or ECP03052939_RS13370 or (ECP03052939_RS04280 or ECP03052939_RS22395).
- L-alanyl-L-leucine + H2O ⇌ L-alanine + L-leucine in the cytosol. Hydrolysis of L-alanyl-L-leucine (EC 3.4.11.23), encoded by ECP03052939_RS00815 or ECP03052939_RS22620 or ECP03052939_RS12695 or ECP03052939_RS04815 or ECP03052939_RS01345 or ECP03052939_RS04280 or ECP03052939_RS13370 or (ECP03052939_RS22395 or ECP03052939_RS04280).
- L-alanyl-L-threonine + H2O ⇌ L-alanine + L-threonine in the cytosol. Hydrolysis of L-alanyl-L-threonine (EC 3.4.11.23), encoded by ECP03052939_RS00815 or ECP03052939_RS22620 or ECP03052939_RS12695 or ECP03052939_RS04815 or ECP03052939_RS01345 or ECP03052939_RS04280 or ECP03052939_RS13370 or (ECP03052939_RS22395 or ECP03052939_RS04280).
- H2O + L-methionyl-L-alanine ⇌ L-alanine + L-methionine in the cytosol. Hydrolysis of L-methionyl-L-alanine (EC 3.4.11.23), encoded by ECP03052939_RS00815 or ECP03052939_RS22620 or ECP03052939_RS12695 or ECP03052939_RS04815 or ECP03052939_RS01345 or ECP03052939_RS04280 or ECP03052939_RS13370 or (ECP03052939_RS22395 or ECP03052939_RS04280).
- Glycyl-L-methionine + H2O ⇌ Glycine + L-methionine in the cytosol. Hydrolysis of Glycyl-L-methionine (EC 3.4.11.23), encoded by ECP03052939_RS00815 or ECP03052939_RS22620 or ECP03052939_RS12695 or ECP03052939_RS04815 or ECP03052939_RS01345 or ECP03052939_RS04280 or ECP03052939_RS13370 or (ECP03052939_RS22395 or ECP03052939_RS04280).
- Glycyl-L-asparagine + H2O ⇌ L-asparagine + Glycine in the cytosol. Hydrolysis of Glycyl-L-asparagine (EC 3.4.11.23), encoded by ECP03052939_RS00815 or ECP03052939_RS22620 or ECP03052939_RS12695 or ECP03052939_RS04815 or ECP03052939_RS01345 or ECP03052939_RS04280 or ECP03052939_RS13370 or (ECP03052939_RS04280 or ECP03052939_RS22395).
- Glycyl-L-aspartate + H2O ⇌ L-aspartate + Glycine in the cytosol. Hydrolysis of Glycyl-L-aspartate (EC 3.4.11.23), encoded by ECP03052939_RS00815 or ECP03052939_RS22620 or ECP03052939_RS12695 or ECP03052939_RS04815 or ECP03052939_RS01345 or ECP03052939_RS04280 or ECP03052939_RS13370 or (ECP03052939_RS22395 or ECP03052939_RS04280).
- Glycyl-L-glutamine + H2O ⇌ L-glutamine + Glycine in the cytosol. Hydrolysis of Glycyl-L-glutamine (EC 3.4.11.23), encoded by ECP03052939_RS00815 or ECP03052939_RS22620 or ECP03052939_RS12695 or ECP03052939_RS04815 or ECP03052939_RS01345 or ECP03052939_RS04280 or ECP03052939_RS13370 or (ECP03052939_RS04280 or ECP03052939_RS22395).
- Glycyl-L-glutamate + H2O ⇌ L-glutamate + Glycine in the cytosol. Hydrolysis of Glycyl-L-glutamate (EC 3.4.11.23), encoded by ECP03052939_RS00815 or ECP03052939_RS22620 or ECP03052939_RS12695 or ECP03052939_RS04815 or ECP03052939_RS01345 or ECP03052939_RS04280 or ECP03052939_RS13370 or (ECP03052939_RS22395 or ECP03052939_RS04280).
- Glycylleucine + H2O ⇌ Glycine + L-leucine in the cytosol. Hydrolysis of Glycylleucine (EC 3.4.11.2), encoded by ECP03052939_RS00815 or ECP03052939_RS22620 or ECP03052939_RS12695 or ECP03052939_RS04815 or ECP03052939_RS01345 or ECP03052939_RS04280 or ECP03052939_RS13370 or (ECP03052939_RS22395 or ECP03052939_RS04280).
- Glycylphenylalanine + H2O ⇌ Glycine + L-phenylalanine in the cytosol. Hydrolysis of Glycylphenylalanine (EC 3.4.11.2), encoded by ECP03052939_RS00815 or ECP03052939_RS22620 or ECP03052939_RS12695 or ECP03052939_RS04815 or ECP03052939_RS01345 or ECP03052939_RS04280 or ECP03052939_RS13370 or (ECP03052939_RS22395 or ECP03052939_RS04280).
- Glycylproline + H2O ⇌ Glycine + L-proline in the cytosol. Hydrolysis of Prolylglycine (EC 3.4.13.18), encoded by ECP03052939_RS00815 or ECP03052939_RS22620 or ECP03052939_RS12695 or ECP03052939_RS04815 or ECP03052939_RS01345 or ECP03052939_RS04280 or ECP03052939_RS13370 or (ECP03052939_RS04280 or ECP03052939_RS22395).
- Glycyl-L-tyrosine + H2O ⇌ Glycine + L-tyrosine in the cytosol. Hydrolysis of Glycyl-L-tyrosine (EC 3.4.11.23), encoded by ECP03052939_RS00815 or ECP03052939_RS22620 or ECP03052939_RS12695 or ECP03052939_RS04815 or ECP03052939_RS01345 or ECP03052939_RS04280 or ECP03052939_RS13370 or (ECP03052939_RS22395 or ECP03052939_RS04280).
- Gly-Cys + H2O → L-cysteine + Glycine in the cytosol. Gly-Cys aminopeptidase, encoded by ECP03052939_RS00815 or ECP03052939_RS22620 or ECP03052939_RS12695 or ECP03052939_RS04815 or ECP03052939_RS01345 or ECP03052939_RS04280 or ECP03052939_RS13370 or (ECP03052939_RS04280 or ECP03052939_RS22395).

Genes: ECP03052939_RS00815, ECP03052939_RS22620, ECP03052939_RS12695, ECP03052939_RS04815, ECP03052939_RS01345, ECP03052939_RS04280, ECP03052939_RS13370, ECP03052939_RS22395